Pseudomonas_aeruginosa_S86968_SEED_model (liaochen1988/Source_code_for_Pseudomonas_Metabolomics_Paper): Glycerophospholipid metabolism
Organism: Pseudomonas aeruginosa
9 reactions and 13 genes.
The model file names no subsystems; reactions are grouped by the subsystem or pathway that their identifiers have in BiGG, VMH, KEGG or MetaCyc, so a group may be only a fragment of its pathway.

reaction | equation | compartment | EC | gene rule | PMID
rxn02026_c0: Serine-phosphoethanolamine ethanolaminephosphohydrolase | H2O + Serine phosphoethanolamine <-> L-Serine + H+ + Phosphoethanolamine | cytosol_0 | 3.1.4.13 | fig|287.6631.peg.5886 | -
rxn01479_c0: CTP:ethanolamine-phosphate cytidylyltransferase | CTP + Phosphoethanolamine <-> PPi + CDPethanolamine | cytosol_0 | 2.7.7.14 | fig|287.6631.peg.1037 or fig|287.6631.peg.5833 | -
rxn00758_c0: sn-Glycero-3-phosphocholine glycerophosphohydrolase | H2O + Glycerophosphocholine -> H+ + Glycerol-3-phosphate + Choline | cytosol_0 | 3.1.4.2, 3.1.4.46 | fig|287.6631.peg.5702 or fig|287.6631.peg.2152 | -
rxn00612_c0: sn-Glycerol-3-phosphate:NADP+ 2-oxidoreductase | NADP + Glycerol-3-phosphate <-> NADPH + H+ + Glycerone-phosphate | cytosol_0 | 1.1.1.94 | fig|287.6631.peg.3767 or fig|287.6631.peg.3767 | -
rxn00611_c0: sn-Glycerol-3-phosphate:NAD+ 2-oxidoreductase | NAD + Glycerol-3-phosphate <-> NADH + H+ + Glycerone-phosphate | cytosol_0 | 1.1.1.8, 1.1.1.94 | fig|287.6631.peg.3767 or fig|287.6631.peg.3767 | -
rxn00616_c0: sn-Glycerol-3-phosphate:(acceptor) 2-oxidoreductase | FAD + H+ + Glycerol-3-phosphate <-> Glycerone-phosphate + FADH2 | cytosol_0 | 1.1.5.3, 1.1.99.5 | (fig|287.6631.peg.1483 or fig|287.6631.peg.2116) or fig|287.6631.peg.5911 | -
rxn06098_c0: Phosphatidylcholine:sterol O-acyltransferase | Sterol + Lecithin <-> 2-Lysolecithin + Steryl ester | cytosol_0 | 2.3.1.43 | fig|287.6631.peg.543 | -
rxn01073_c0: sn-Glycero-3-phosphoethanolamine glycerophosphohydrolase | H2O + Glycerophosphoethanolamine -> H+ + Glycerol-3-phosphate + Aminoethanol | cytosol_0 | 3.1.4.2, 3.1.4.46 | fig|287.6631.peg.5702 or fig|287.6631.peg.2152 | -
rxn00539_c0: ethanolamine ammonia lyase acetaldehyde forming | Aminoethanol -> NH3 + Acetaldehyde | cytosol_0 | 4.3.1.7 | fig|287.6631.peg.1019 or fig|287.6631.peg.1018 or fig|287.6631.peg.2678 | -